model_rs_dm (Subasree514/Flux_Simulations): [array([], dtype='<U1')]
Organism: an organism or community that the file does not name
40 reactions.

reaction | equation | compartment | EC | gene rule | PMID
2.3.1.23-RXN:Lysophosphatidylcholine acyltransferase | 2-Lysophosphatidylcholines [endoplasmic reticulum] + Acyl_CoAs [plastid] <-> CO-A [plastid] + PHOSPHATIDYL-CHOLINE [endoplasmic reticulum] | several | 2.3.1.23 | - | -
RXN-9623: | ATP + CO-A + Palmitate -> AMP + PPi + PALMITYL_COA | plastid | - | - | -
ACSERLY-RXN:Cysteine synthase | O-Acetyl-L-serine + H2S -> Acetate + L-Cysteine + H+ | plastid | 2.5.1.47 | - | -
AIRCARBOXY-RXN:Phosphoribosylaminoimidazole carboxylase | 5-PHOSPHORIBOSYL-5-AMINOIMIDAZOLE + H2CO3 -> PHOSPHORIBOSYL-CARBOXY-AMINOIMIDAZOLE + H+ + H2O | plastid | 4.1.1.21 | - | -
HYPO Alpha-Beta-Oxidation | 2-KETOGLUTARATE + 2 ATP + 7 CO-A + phytenate + NADPH + 7 NAD + 8 OXYGEN-MOLECULE + 8 H2O -> 3 ACETYL-COA + 2 AMP + 2 CARBON-DIOXIDE + 7 HYDROGEN-PEROXIDE + ISOBUTYRYL-COA + 7 NADH + NADP + 2 PPi + 3 PROPIONYL-COA + 7 H+ + Succinate | peroxisome | - | - | -
CELLULOSE-SYNTHASE-GDP-FORMING-RXN:Cellulose synthase (GDP-forming) | GDP-D-GLUCOSE -> CELLULOSE + GDP + H+ | cytoplasm | 2.4.1.29 | - | -
CELLULOSE-SYNTHASE-UDP-FORMING-RXN:Cellulose synthase (UDP-forming) | UDP_GLUCOSE -> CELLULOSE + H+ + UDP | cytoplasm | 2.4.1.12 | - | -
DIACYLGLYCEROL-O-ACYLTRANSFERASE-RXN:diacylglycerol acyltransferase | 1,2-Diacyl-sn-glycerol + Acyl_CoAs -> CO-A + Triacylglycerols | plastid | 1.97.1.12 | - | -
GLYCOGENSYN-RXN:Starch (bacterial glycogen) synthase | ADP-D-GLUCOSE -> ADP + H+ + STARCH | plastid | 2.4.1.21 | - | -
MANNOSE-6-PHOSPHATE-6-REDUCTASE-RXN_c | MANNOSE-6P + NADPH + H+ -> MANNITOL_1P + NADP | cytoplasm | - | - | -
MANNITOL-1-PHOSPHATASE-RXN_c | MANNITOL_1P + H2O -> D-Mannitol + Pi | cytoplasm | - | - | -
OROTATE-REDUCTASE-NADH-RXN | DI-H-OROTATE + NAD -> NADH + Orotate + H+ | plastid | - | - | -
PGPPHOSPHA-RXN:Phosphatidylglycerophosphate phosphatase | L-1-PHOSPHATIDYL-GLYCEROL-P [plastid] + H+ [cytoplasm] + H2O [plastid] -> L-1-PHOSPHATIDYL-GLYCEROL [plastid] + Pi [plastid] | several | 3.1.3.27 | - | -
PROTONATP_rev_vc | ATP [cytoplasm] + H2O [cytoplasm] -> ADP [cytoplasm] + H+ [vacuole] + Pi [cytoplasm] | several | - | - | -
RXN1G-395:Trans-delta-2-arachidoyl ACP reductase [NADH] | NADH + H+ + trans-delta2-arachidoyl-ACPs -> Arachidoyl-ACPs + NAD | plastid | 1.3.1.9 | - | -
Arachidoyl-ACP desaturase | Arachidoyl-ACPs + OXYGEN-MOLECULE + 2 H+ + 2 Reduced_ferredoxins -> Eicosenoyl-ACP + 2 Oxidized_ferredoxins + 2 H2O | plastid | - | - | -
RXN1G-445:3-ketoacyl-[acp] synthase | Arachidoyl-ACPs + MALONYL-COA + H+ -> 3-oxo-behenoyl-ACPs + CARBON-DIOXIDE + CO-A | plastid | 2.3.1.41 | - | -
RXN1G-488:Trans-delta-2-behenoyl ACP reductase [NADH] | NADH + H+ + trans-delta2-behenoyl-ACPs -> Behenoyl-ACPs + NAD | plastid | 1.3.1.9 | - | -
RXN-1381:NIL | GLYCEROL-3P + Fatty_acyl_ACP -> ACP + ACYL-SN-GLYCEROL-3P | plastid | 2.3.1.15 | - | -
MALONYL-COA-ACP-TRANSACYL-RXN:[Acyl-carrier protein] S-malonyltransferase | ACP [plastid] + MALONYL-COA [plastid] + H+ [cytoplasm] -> CO-A [plastid] + MALONYL_ACP [plastid] | several | 2.3.1.39 | - | -
2.3.1.180-RXN:Beta-ketoacyl-acyl-carrier-protein synthase III | ACETYL-COA + MALONYL_ACP -> Acetoacetyl_ACPs + CARBON-DIOXIDE + CO-A | plastid | 2.3.1.180 | - | -
RXN-9516:3-oxoacyl-[acyl-carrier protein] synthase | Butanoyl_ACPs + MALONYL_ACP -> 3 oxo hexanoyl ACPs + ACP + CARBON-DIOXIDE | plastid | 2.3.1.41 | - | -
RXN-9523:3-oxoacyl-[acyl-carrier protein] synthase | Hexanoyl_ACPs + MALONYL_ACP -> 3 Oxo octanoyl ACPs + ACP + CARBON-DIOXIDE | plastid | 2.3.1.41 | - | -
RXN-9527:3-oxoacyl-[acyl-carrier protein] synthase | MALONYL_ACP + Octanoyl_ACPs -> 3 oxo decanoyl ACPs + ACP + CARBON-DIOXIDE | plastid | 2.3.1.41 | - | -
RXN-9531:3-oxoacyl-[acyl-carrier protein] synthase | Decanoyl_ACPs + MALONYL_ACP -> 3 oxo dodecanoyl ACPs + ACP + CARBON-DIOXIDE | plastid | 2.3.1.41 | - | -
RXN-9535:3-oxoacyl-[acyl-carrier protein] synthase | Dodecanoyl_ACPs + MALONYL_ACP -> 3 oxo myristoyl ACPs + ACP + CARBON-DIOXIDE | plastid | 2.3.1.41 | - | -
RXN-9539:3-oxoacyl-[acyl-carrier protein] synthase | MALONYL_ACP + Myristoyl_ACPs -> 3 oxo palmitoyl ACPs + ACP + CARBON-DIOXIDE | plastid | 2.3.1.41 | - | -
1-ACYLGLYCEROL-3-P-ACYLTRANSFER-RXN:1-acylglycerol-3-phosphate O-acyltransferase | ACYL-SN-GLYCEROL-3P + Fatty_acyl_ACP -> ACP + L-PHOSPHATIDATE | plastid | 2.3.1.51 | - | -
RXN-3422 | 5-HYDROXY-FERULIC-ACID + S-ADENOSYLMETHIONINE -> ADENOSYL-HOMO-CYS + H+ + SINAPATE | cytoplasm | 2.1.1.68 | - | -
RXN-7678:NIL | CHLOROPHYLL-B + NADPH -> 7-hydroxychlorophyll a + NADP | plastid | 1.1.1.294 | - | -
RXN-7678:NIL | CHLOROPHYLL-B + NADH -> 7-hydroxychlorophyll a + NAD | plastid | 1.1.1.294 | - | -
RXN-9104:NIL | UDP-D-XYLOSE -> H+ + UDP + XYLAN | cytoplasm | 2.4.2.24 | - | -
RXN-9635:Octadec-2-enoyl-ACP reductase [NADH] | NADH + Octadec-2-enoyl-ACPs + H+ -> NAD + Stearoyl-ACPs | plastid | 1.3.1.9 | - | -
RXN1G-368:3-ketoacyl-[acp] synthase | MALONYL-COA + H+ + Stearoyl-ACPs -> 3-oxo-arachidoyl-ACPs + CARBON-DIOXIDE + CO-A | plastid | 2.3.1.41 | - | -
RXN-7903:stearoyl-ACP desaturase | OXYGEN-MOLECULE + 2 H+ + 2 Reduced_ferredoxins + Stearoyl-ACPs -> Oleoyl-ACPs + 2 Oxidized_ferredoxins + 2 H2O | plastid | - | - | -
Oleoyl-ACP desaturase | OXYGEN-MOLECULE + Oleoyl-ACPs + 2 H+ + 2 Reduced_ferredoxins -> Octadecadienoyl-ACP + 2 Oxidized_ferredoxins + 2 H2O | plastid | - | - | -
Octadecadienoyl-ACP desaturase | OXYGEN-MOLECULE + Octadecadienoyl-ACP + 2 H+ + 2 Reduced_ferredoxins -> Octadecatrienoyl-ACP + 2 Oxidized_ferredoxins + 2 H2O | plastid | - | - | -
palmitoyl-ACP desaturase | OXYGEN-MOLECULE + 2 H+ + Palmitoyl_ACPs + 2 Reduced_ferredoxins -> 2 Oxidized_ferredoxins + Palmitoleoyl-ACP + 2 H2O | plastid | - | - | -
palmitoleoyl-ACP desaturase | OXYGEN-MOLECULE + 2 H+ + Palmitoleoyl-ACP + 2 Reduced_ferredoxins -> 2 Oxidized_ferredoxins + 2 H2O + hexadecadienoate ACP | plastid | - | - | -
hexadecadienoate ACP desaturase | OXYGEN-MOLECULE + 2 H+ + 2 Reduced_ferredoxins + hexadecadienoate ACP -> 2 Oxidized_ferredoxins + 2 H2O + hexadecatrienoate ACP | plastid | - | - | -